Cardiolipin Biosynthesis CL(i-15:0/i-17:0/20:0/a-21:0) (PW477853)

Organism: Homo sapiens
Category: Metabolic

Description
Cardiolipin (CL) is an important component of the inner mitochondrial membrane where it constitutes about 20% of the total lipid composition. It is essential for the optimal function of numerous enzymes that are involved in mitochondrial energy metabolism (Wikipedia). Cardiolipin biosynthesis occurs mainly in the mitochondria, but there also exists an alternative synthesis route for CDP-diacylglycerol that takes place in the endoplasmic reticulum. This second route may supplement this pathway. All membrane-localized enzymes are coloured dark green in the image. First, dihydroxyacetone phosphate (or glycerone phosphate) from glycolysis is used by the cytosolic enzyme glycerol-3-phosphate dehydrogenase [NAD(+)] to synthesize sn-glycerol 3-phosphate. Second, the mitochondrial outer membrane enzyme glycerol-3-phosphate acyltransferase esterifies an acyl-group to the sn-1 position of sn-glycerol 3-phosphate to form 1-acyl-sn-glycerol 3-phosphate (lysophosphatidic acid or LPA). Third, the enzyme 1-acyl-sn-glycerol-3-phosphate acyltransferase converts LPA into phosphatidic acid (PA or 1,2-diacyl-sn-glycerol 3-phosphate) by esterifying an acyl-group to the sn-2 position of the glycerol backbone. PA is then transferred to the inner mitochondrial membrane to continue cardiolipin synthesis. Fourth, magnesium-dependent phosphatidate cytidylyltransferase catalyzes the conversion of PA into CDP-diacylglycerol. Fifth, CDP-diacylglycerol--glycerol-3-phosphate 3-phosphatidyltransferase synthesizes phosphatidylglycerophosphate (PGP). Sixth, phosphatidylglycerophosphatase and protein-tyrosine phosphatase dephosphorylates PGP to form phosphatidylglycerol (PG). Last, cardiolipin synthase catalyzes the synthesis of cardiolipin by transferring a phosphatidyl group from a second CDP-diacylglycerol to PG. It requires a divalent metal cation cofactor.

Proteins
Glycerol-3-phosphate dehydrogenase [NAD(+)], cytoplasmic (GPD1, P21695); 1-Acyl-sn-glycerol-3-phosphate acyltransferase epsilon (AGPAT5, Q9NUQ2); Phosphatidate cytidylyltransferase 2 (CDS2, O95674); CDP-diacylglycerol--glycerol-3-phosphate 3-phosphatidyltransferase, mitochondrial (PGS1, Q32NB8); Phosphatidylglycerophosphatase and protein-tyrosine phosphatase 1 (PTPMT1, Q8WUK0); Cardiolipin synthase (CRLS1, Q9UJA2); Glycerol-3-phosphate acyltransferase

Genes in the diagram
GPAM

Metabolites
CDP-DG(i-15:0/i-17:0); Coenzyme A; Cytidine monophosphate; Cytidine triphosphate; Dihydroxyacetone phosphate; Glycerol 3-phosphate; Hydrogen Ion; Isoheptadecanoyl-CoA; Isopentadecanoyl-CoA; LysoPA(i-15:0/0:0); NAD; NADH; PA(i-15:0/i-17:0); PG(16:0/16:0); Phosphate; Pyrophosphate; Water

Reactions among these elements
1. Dihydroxyacetone phosphate + NADH => Glycerol 3-phosphate + NAD; catalyst: Glycerol-3-phosphate dehydrogenase [NAD(+)], cytoplasmic (GPD1)
2. Isopentadecanoyl-CoA + Glycerol 3-phosphate => Coenzyme A + LysoPA(i-15:0/0:0); catalyst: Glycerol-3-phosphate acyltransferase

References
PMID 16678169, PMID 21173190, PMID 22409430, PMID 18238778